# Cardiolipin Biosynthesis CL(18:0/20:5(5Z,8Z,11Z,14Z,17Z)/22:5(4Z,7Z,10Z,13Z,16Z)/20:2(11Z,14Z)) (SMP0651160)

Organism: Rattus norvegicus
Category: Metabolite Pathway / Metabolic

## Summary
Cardiolipin (CL) is an important component of the inner mitochondrial membrane where it constitutes about 20% of the total lipid composition. It is essential for the optimal function of numerous enzymes that are involved in mitochondrial energy metabolism (Wikipedia). Cardiolipin biosynthesis occurs mainly in the mitochondria, but there also exists an alternative synthesis route for CDP-diacylglycerol that takes place in the endoplasmic reticulum. This second route may supplement this pathway. All membrane-localized enzymes are coloured dark green in the image. First, dihydroxyacetone phosphate (or glycerone phosphate) from glycolysis is used by the cytosolic enzyme glycerol-3-phosphate dehydrogenase [NAD(+)] to synthesize sn-glycerol 3-phosphate. Second, the mitochondrial outer membrane enzyme glycerol-3-phosphate acyltransferase esterifies an acyl-group to the sn-1 position of sn-glycerol 3-phosphate to form 1-acyl-sn-glycerol 3-phosphate (lysophosphatidic acid or LPA). Third, the enzyme 1-acyl-sn-glycerol-3-phosphate acyltransferase converts LPA into phosphatidic acid (PA or 1,2-diacyl-sn-glycerol 3-phosphate) by esterifying an acyl-group to the sn-2 position of the glycerol backbone. PA is then transferred to the inner mitochondrial membrane to continue cardiolipin synthesis. Fourth, magnesium-dependent phosphatidate cytidylyltransferase catalyzes the conversion of PA into CDP-diacylglycerol. Fifth, CDP-diacylglycerol--glycerol-3-phosphate 3-phosphatidyltransferase synthesizes phosphatidylglycerophosphate (PGP). Sixth, phosphatidylglycerophosphatase and protein-tyrosine phosphatase dephosphorylates PGP to form phosphatidylglycerol (PG). Last, cardiolipin synthase catalyzes the synthesis of cardiolipin by transferring a phosphatidyl group from a second CDP-diacylglycerol to PG. It requires a divalent metal cation cofactor.

## References
PMID 15057822, PMID 22673903, PMID 15489334, PMID 15632090